Alternate Carbon Metabolism in an organism or community that the file does not name
Subsystem of ZS_bin_21_pep (JianfengLiu1/Biohydrogen_GEMs_iMeta), a genome-scale metabolic model of an organism or community that the file does not name. It holds 50 reactions and 30 genes.
The model file names no subsystems; reactions are grouped by the subsystem or pathway that their identifiers have in BiGG, VMH, KEGG or MetaCyc, so a group may be only a fragment of its pathway.

- Acetoacetate + Acetyl-CoA → Acetoacetyl-CoA + Acetate in the cytosol. Acetyl-CoA:acetoacetyl-CoA transferase (EC 2.8.3.8, 2.8.3.9), encoded by ZS_bin_21_GM000959.
- N-acetylmuramate 6-phosphate + H2O → N-Acetyl-D-glucosamine 6-phosphate + D-Lactate in the cytosol. N-acetylmuramate 6-phosphate hydrolase (EC 4.2.1.126), no gene assigned.
- N-Acetyl-D-glucosamine 6-phosphate + H2O → Acetate + D-Glucosamine 6-phosphate in the cytosol. N-acetylglucosamine-6-phosphate deacetylase (EC 3.5.1.25), encoded by ZS_bin_21_GM000409 or ZS_bin_21_GM000523 or ZS_bin_21_GM000738.
- D-Glucosamine 6-phosphate + H2O → D-Fructose 6-phosphate + Ammonium in the cytosol. Glucosamine-6-phosphate deaminase (EC 3.5.99.6), encoded by ZS_bin_21_GM000424.
- D-Fructose 6-phosphate + H2O → D-Fructose + Phosphate in the cytosol. D-fructose 6-phosphate phosphatase, no gene assigned.
- ATP + D-Fructose → ADP + D-Fructose 6-phosphate + H+ in the cytosol. Hexokinase (D-fructose:ATP) (EC 2.7.1.1, 2.7.1.4), encoded by ZS_bin_21_GM000384.
- D-Mannose 6-phosphate ⇌ D-Fructose 6-phosphate in the cytosol. Mannose-6-phosphate isomerase (EC 5.3.1.8), encoded by ZS_bin_21_GM000303.
- N-Acetyl-D-mannosamine 6-phosphate ⇌ N-Acetyl-D-glucosamine 6-phosphate in the cytosol. N-acetylmannosamine 6-phosphate epimerase (EC 5.1.3.9), no gene assigned.
- N-Acetylneuraminate → N-Acetyl-D-mannosamine + Pyruvate in the cytosol. N-Acetylneuraminate lyase (EC 4.1.3.3), encoded by ZS_bin_21_GM000482.
- Adenosine + H2O → Adenine + D-Ribose in the cytosol. Adenosine hydrolase (EC 3.2.2.1, 3.2.2.7, 3.2.2.8), encoded by ZS_bin_21_GM000371.
- Cyclic diguanosine monophosphate + H2O → 5-Phosphoguanylyl(3->5)guanosine + H+ in the cytosol. 3,5-cyclic-nucleotide phosphodiesterase, encoded by ZS_bin_21_GM000333 or ZS_bin_21_GM000591 or ZS_bin_21_GM000988.
- Cytidine + H2O → Cytosine + D-Ribose in the cytosol. Cytidine hydrolase (EC 3.2.2.3, 3.2.2.8), encoded by ZS_bin_21_GM000371.
- 2-Dehydro-3-deoxy-D-gluconate + ATP → 2-Dehydro-3-deoxy-D-gluconate 6-phosphate + ADP + H+ in the cytosol. 2-dehydro-3-deoxygluconokinase (EC 2.7.1.178, 2.7.1.45), encoded by ZS_bin_21_GM000539.
- ATP + Deoxyribose → 2-Deoxy-D-ribose 5-phosphate + ADP + H+ in the cytosol. Deoxyribokinase (EC 2.7.1.15), no gene assigned.
- 2-Deoxy-D-ribose 5-phosphate → Acetaldehyde + Glyceraldehyde 3-phosphate in the cytosol. Deoxyribose-phosphate aldolase (EC 4.1.2.4), encoded by ZS_bin_21_GM000445.
- D-Tagatose 1,6-biphosphate ⇌ Dihydroxyacetone phosphate + Glyceraldehyde 3-phosphate in the cytosol. Tagatose-bisphosphate aldolase (EC 4.1.2.40), no gene assigned.
- H2O + Melibiose → D-Galactose + D-Glucose in the cytosol. A-galactosidase (melibiose) (EC 3.2.1.22), encoded by ZS_bin_21_GM000362.
- ATP + D-Galactose ⇌ ADP + Alpha-D-Galactose 1-phosphate + H+ in the cytosol. Galactokinase (EC 2.7.1.6), encoded by ZS_bin_21_GM001004.
- Alpha-D-Galactose 1-phosphate + UDPglucose ⇌ D-Glucose 1-phosphate + UDPgalactose in the cytosol. UDPglucose--hexose-1-phosphate uridylyltransferase (EC 2.7.7.12), no gene assigned.
- Maltopentaose + Phosphate ⇌ D-Glucose 1-phosphate + Maltotetraose in the cytosol. Maltodextrin phosphorylase (maltopentaose) (EC 2.4.1.1), encoded by ZS_bin_21_GM001119.
- Maltohexaose + Phosphate ⇌ D-Glucose 1-phosphate + Maltopentaose in the cytosol. Maltodextrin phosphorylase (maltohexaose) (EC 2.4.1.1), encoded by ZS_bin_21_GM001119.
- Maltoheptaose + Phosphate ⇌ D-Glucose 1-phosphate + Maltohexaose in the cytosol. Maltodextrin phosphorylase (maltoheptaose) (EC 2.4.1.1), encoded by ZS_bin_21_GM001119.
- D-Glucose 1-phosphate ⇌ D-Glucose 6-phosphate in the cytosol. Phosphoglucomutase (EC 5.4.2.2, 5.4.2.5, 5.4.2.8), encoded by ZS_bin_21_GM000321.
- Maltose + Maltohexaose → D-Glucose + Maltoheptaose in the cytosol. Amylomaltase (maltohexaose) (EC 2.4.1.25), encoded by ZS_bin_21_GM000281.
- Maltose + Maltopentaose → D-Glucose + Maltohexaose in the cytosol. Amylomaltase (maltopentaose) (EC 2.4.1.25), encoded by ZS_bin_21_GM000281.
- Maltose + Maltotetraose → D-Glucose + Maltopentaose in the cytosol. Amylomaltase (maltotetraose) (EC 2.4.1.25), encoded by ZS_bin_21_GM000281.
- Maltotetraose → Maltosyltrehalose in the cytosol. Maltooligosyltrehalose synthase (maltotetraose), no gene assigned.
- H2O + Maltosyltrehalose → Maltose + Trehalose in the cytosol. Maltooligosyltrehalose trehalohydrolase (maltosyltrehalose), no gene assigned.
- Maltose + Maltotriose → D-Glucose + Maltotetraose in the cytosol. Amylomaltase (maltotriose) (EC 2.4.1.25), encoded by ZS_bin_21_GM000281.
- Trehalose ⇌ Maltose in the cytosol. Maltose trehalose isomerase (EC 5.4.99.16), no gene assigned.
- UDPglucose ⇌ UDPgalactose in the cytosol. UDPglucose 4-epimerase (EC 5.1.3.2), encoded by ZS_bin_21_GM000228.
- ATP + D-Tagatose 6-phosphate → ADP + H+ + D-Tagatose 1,6-biphosphate in the cytosol. Phosphofructokinase (EC 2.7.1.11, 2.7.1.144, 2.7.1.56), encoded by ZS_bin_21_GM000080.
- D-Mannose 1-phosphate ⇌ D-Mannose 6-phosphate in the cytosol. Phosphomannomutase (EC 5.4.2.8), encoded by ZS_bin_21_GM000321.
- Alpha-D-Ribose 1-phosphate ⇌ Alpha-D-Ribose 5-phosphate in the cytosol. Phosphopentomutase (EC 5.4.2.2, 5.4.2.7), encoded by ZS_bin_21_GM000321 or ZS_bin_21_GM000446.
- H2O + Alpha-D-Ribose 5-phosphate → Phosphate + D-Ribose in the cytosol. Ribose 5-phosphate phosphatase, encoded by ZS_bin_21_GM000023.
- L-tartrate → H2O + Oxaloacetate in the cytosol. L(+)-tartrate dehydratase (EC 4.2.1.32), encoded by ZS_bin_21_GM000514.
- 2-Oxoglutarate + O2 + Taurine → Aminoacetaldehyde + CO2 + H+ + Sulfite + Succinate in the cytosol. Taurine dioxygenase (EC 1.14.11.17), no gene assigned.
- Propanoyl-CoA + Succinate → Propionate (n-C3:0) + Succinyl-CoA in the cytosol. Propanoyl-CoA: succinate CoA-transferase (EC 2.8.3.1), no gene assigned.
- ADP + Propanoyl phosphate ⇌ ATP + Propionate (n-C3:0) in the cytosol. Propionate kinase (EC 2.7.2.15), encoded by ZS_bin_21_GM000991.
- Succinyl-CoA → (S)-Methylmalonyl-CoA in the cytosol. Methylmalonyl-CoA mutase, no gene assigned.
- H+ + (S)-Methylmalonyl-CoA → CO2 + Propanoyl-CoA in the cytosol. Methylmalonyl-CoA decarboxylase (EC 4.1.1.41, 4.1.1.9), no gene assigned.
- Phosphate + Propanoyl-CoA → CoA + Propanoyl phosphate in the cytosol. Phosphate acetyltransferase (EC 2.3.1.222, 2.3.1.8), no gene assigned.
- H2O + Uridine → D-Ribose + Uracil in the cytosol. Uridine hydrolase (EC 3.2.2.3), encoded by ZS_bin_21_GM000371.
- D-Xylose ⇌ D-Xylulose in the cytosol. Xylose isomerase (EC 5.3.1.5), no gene assigned.
- ATP + D-Xylulose → ADP + H+ + D-Xylulose 5-phosphate in the cytosol. Xylulokinase (EC 2.7.1.17), encoded by ZS_bin_21_GM000122 or ZS_bin_21_GM000177 or ZS_bin_21_GM000474.
- D-Glyceraldehyde + H+ + NADH ⇌ Glycerol + NAD+ in the cytosol. Alcohol dehydrogenase (glycerol) (EC 1.1.1.21, 1.1.1.72), no gene assigned.
- ATP + Glycerol → ADP + Glycerol 3-phosphate + H+ in the cytosol. Glycerol kinase (EC 2.7.1.30), no gene assigned.
- Glycerol 3-phosphate + H2O → Glycerol + Phosphate in the cytosol. Glycerol-3-phosphatase (EC 3.1.3.2, 3.1.3.21), encoded by ZS_bin_21_GM000023 or ZS_bin_21_GM001111.
- ATP + CoA + Phenylacetic acid → AMP + Phenylacetyl-CoA + Diphosphate in the cytosol. Phenylacetate-CoA ligase (EC 6.2.1.30), encoded by ZS_bin_21_GM000585.
- H2O + Phenylacetyl-CoA → CoA + H+ + Phenylacetic acid in the cytosol. Phenylacetyl-CoA thioesterase, no gene assigned.